Halo_GEM_v2 (Halo-GEM): Porphyrin and chlorophyll metabolism
Organism: an organism that the file does not name
3 reactions and 4 genes.

1. rxn05121
   Heme O <=> Heme A  (cytosol)
   Genes: TD01GL001722

2. protoheme,hydrogen-donor:oxygen oxidoreductase (delta-methene-oxidizing, hydroxylating), EC 1.14.99.48
   5 Reduced acceptor + 4 O2 + Protoheme <=> 5 Acceptor + 5-Oxo-delta-bilirubin + 4 H2O + Fe2+ + formaldehyde  (cytosol)
   Genes: TD01GL002874 or TD01GL000847

3. Fe-coproporphyrin-III ferro-lyase (coproporphyrin-III-forming), EC 4.99.1.9
   Fe-coproporphyrin III + 2 H+ <=> coproporphyrin III + Fe2+  (cytosol)
   Genes: TD01GL002646